# Cardiolipin Biosynthesis CL(i-12:0/16:0/i-17:0/25:0) (SMP0686212)

Organism: Rattus norvegicus
Category: Metabolite Pathway / Metabolic
Propagated by homology from SMP0235318

## Description
Cardiolipin (CL) is an important component of the inner mitochondrial membrane where it constitutes about 20% of the total lipid composition. It is essential for the optimal function of numerous enzymes that are involved in mitochondrial energy metabolism (Wikipedia). Cardiolipin biosynthesis occurs mainly in the mitochondria, but there also exists an alternative synthesis route for CDP-diacylglycerol that takes place in the endoplasmic reticulum. This second route may supplement this pathway. All membrane-localized enzymes are coloured dark green in the image. First, dihydroxyacetone phosphate (or glycerone phosphate) from glycolysis is used by the cytosolic enzyme glycerol-3-phosphate dehydrogenase [NAD(+)] to synthesize sn-glycerol 3-phosphate. Second, the mitochondrial outer membrane enzyme glycerol-3-phosphate acyltransferase esterifies an acyl-group to the sn-1 position of sn-glycerol 3-phosphate to form 1-acyl-sn-glycerol 3-phosphate (lysophosphatidic acid or LPA). Third, the enzyme 1-acyl-sn-glycerol-3-phosphate acyltransferase converts LPA into phosphatidic acid (PA or 1,2-diacyl-sn-glycerol 3-phosphate) by esterifying an acyl-group to the sn-2 position of the glycerol backbone. PA is then transferred to the inner mitochondrial membrane to continue cardiolipin synthesis. Fourth, magnesium-dependent phosphatidate cytidylyltransferase catalyzes the conversion of PA into CDP-diacylglycerol. Fifth, CDP-diacylglycerol--glycerol-3-phosphate 3-phosphatidyltransferase synthesizes phosphatidylglycerophosphate (PGP). Sixth, phosphatidylglycerophosphatase and protein-tyrosine phosphatase dephosphorylates PGP to form phosphatidylglycerol (PG). Last, cardiolipin synthase catalyzes the synthesis of cardiolipin by transferring a phosphatidyl group from a second CDP-diacylglycerol to PG. It requires a divalent metal cation cofactor.

## References
PMID 15057822, PMID 22673903, PMID 15489334, PMID 15632090